Biotin metabolism in an organism or community that the file does not name
Subsystem of Tdel_smetana (saranicolesousa/S4WC), a genome-scale metabolic model of an organism or community that the file does not name. It holds 9 reactions and 6 genes.
The model file names no subsystems; reactions are grouped by the subsystem or pathway that their identifiers have in BiGG, VMH, KEGG or MetaCyc, so a group may be only a fragment of its pathway.

reaction | equation | compartment | EC | gene rule | PMID
UF00039_C: 3-hydroxyglutaryl-[acp]-methyl-ester:NADP+ oxidoreductase (1.1.1.100) | 3-ketoglutarate-methylester-[acp] + NADPH(4-) + H+ → 3-hydroxyglutarate-methylester-[acp] + NADP(3-) | cytosol | 1.1.1.100 | CCE90807 | -
UF00040_C: 3-hydroxypimeloyl-[acp]-methyl-ester:NADP+ oxidoreductase (1.1.1.100) | 3-ketopimelate-methylester-[acp] + NADPH(4-) + H+ → 3-hydroxypimelate-methylester-[acp] + NADP(3-) | cytosol | 1.1.1.100 | CCE90807 | -
UF00836_C: malonyl-[acyl-carrier protein] O-methyltransferase (2.1.1.197) | malonyl-[acp] + S-adenosyl-L-methionine zwitterion → malonate-methylester-[acp] + S-adenosyl-L-homocysteine zwitterion | cytosol | 2.1.1.197 | - | -
UF01496_M: dethiobiotin:sulfur sulfurtransferase (2.8.1.6) | hydrogen sulfide + 2 S-adenosyl-L-methionine zwitterion + dethiobiotin(1-) → biotinate + 2 5'-deoxyadenosine + 2 L-methionine zwitterion + 2 H+ | mitochondrion | 2.8.1.6 | CCE93945 | -
UF01545_C: pimeloyl-[acyl-carrier protein] methyl ester hydrolase (3.1.1.85) | pimelate-methylester-[acp] + H2O → pimeloyl-[acp] + methanol | cytosol | 3.1.1.85 | - | -
UF01034_C: 8-amino-7-oxononanoate synthase (2.3.1.47) | L-alanine zwitterion + H+ + pimeloyl-CoA(5-) → 8-amino-7-oxononanoic acid zwitterion + CO2 + coenzyme A(4-) | cytosol | 2.3.1.47 | CCE90869 | -
UF01232_C: S-Adenosyl-L-methionine:8-amino-7-oxononanoate aminotransferase (2.6.1.62) | 8-amino-7-oxononanoic acid zwitterion + S-adenosyl-L-methionine zwitterion + H+ ⇌ S-adenosyl-4-methylthio-2-oxobutanoate + 7,8-diaminononanoate cation | cytosol | 2.6.1.62 | CCE93852 or CCE93378 | -
UF02373_C: 7.8-Diaminononanoate:carbon-dioxide cyclo-ligase (6.3.3.3) | ATP(4-) + CO2 + 7,8-diaminononanoate cation → ADP(3-) + dethiobiotin(1-) + 3 H+ + phosphate | cytosol | 6.3.3.3 | CCE93852 or CCE93378 | -
UF02277_C: 6-Carboxyhyxanoate:CoA ligase (AMP-forming) (6.2.1.14) | ATP(4-) + coenzyme A(4-) + pimelate(2-) → AMP(2-) + pimeloyl-CoA(5-) + diphosphate(3-) | cytosol | 6.2.1.14 | CCE94295 | -

Genes: CCE90807, CCE90869, CCE93852, CCE93378, CCE93945, CCE94295